C5-Branched dibasic acid metabolism in Burkholderia cepacia (strain J2315 / LMG 16656)
Subsystem of Path2Models BMID000000141094, a genome-scale metabolic model of Burkholderia cepacia (strain J2315 / LMG 16656). It holds 5 reactions and 16 genes.
The model assigns no subsystems; reactions are grouped by the KEGG pathway of their KEGG reaction, so a group may be only a fragment of its pathway. Arrows are two-way because the pipeline did not curate directions.

1. R03898 (MNXR15483_i), EC 4.2.1.35
   H2O + citraconate(2-) <=> D-erythro-3-methylmalate(2-)  (intracellular)
   Genes: BCAL2542 or BCAL2543 or BCAM0983 or BCAM0984
   KEGG R03898

2. (2R,3S)-3-methylmalate:NAD+ oxidoreductase (MNXR14719_i), EC 1.1.1.85, 1.1.1.n5
   NADH(2-) + CO(2) + 2-oxobutanoate <=> D-erythro-3-methylmalate(2-) + NAD(+)  (intracellular)
   Genes: BCAM0985
   KEGG R00994

3. (R)-2-Methylmalate hydro-lyase (MNXR7636_i), EC 4.2.1.35
   H2O + citraconate(2-) <=> D-citramalate(2-)  (intracellular)
   Genes: BCAL2542 or BCAL2543 or BCAM0983 or BCAM0984
   KEGG R03896

4. pyruvate:pyruvate acetaldehydetransferase (decarboxylating) (MNXR392_i), EC 2.2.1.6, 4.1.3.18
   H(+) + 2 pyruvate <=> CO(2) + 2-acetyllactate  (intracellular)
   Genes: BCAL0068 or BCAL2358 or BCAL2359 or BCAM0072 or BCAM0817 or MetaCyc_GJI4_4439_MONOMER or MetaCyc_GJI4_69_MONOMER or MetaCyc_GJI4_2412_MONOMER or MetaCyc_GJI4_2413_MONOMER
   KEGG R00006, R00226

5. Itaconate:CoA ligase (ADP-forming) (MNXR3139_i), EC 6.2.1.5
   CoA + itaconate(2-) + ATP <=> itaconyl-CoA(5-) + ADP + phosphate  (intracellular)
   Genes: BCAL0956 or BCAL0957
   KEGG R02404

Genes: BCAL2542, BCAL2543, BCAM0983, BCAM0984, BCAM0985, BCAL0068, BCAL2358, BCAL2359, BCAM0072, BCAM0817, MetaCyc_GJI4_4439_MONOMER, MetaCyc_GJI4_69_MONOMER, MetaCyc_GJI4_2412_MONOMER, MetaCyc_GJI4_2413_MONOMER, BCAL0956, BCAL0957